Pathway: Glycerophospholipid metabolism - Acinetobacter sp. Z1
KEGG pathway acik00564
Organism: Acinetobacter sp. Z1 (Prokaryotes > Bacteria > other Gammaproteobacteria > Acinetobacter)
Derived from the reference map by orthology, which does not show that the pathway is active here.
Only part of this genome's gene assignments is listed here.
Class: Metabolism > Lipid metabolism

Reactions:
Phosphatidylserine => Phosphatidylethanolamine. Phosphatidylserine <=> Phosphatidylethanolamine + CO2 (R02055, EC 4.1.1.65). Catalysed by phosphatidylserine decarboxylase: asd (NGC85_00420).
sn-Glycerol 3-phosphate <=> Glycerone phosphate. sn-Glycerol 3-phosphate + FAD <=> Glycerone phosphate + FADH2 (R00848, EC 1.1.5.3). Catalysed by glycerol-3-phosphate dehydrogenase: glpD (NGC85_04760).
sn-Glycerol 3-phosphate => 1-Acyl-sn-glycerol 3-phosphate. sn-Glycerol 3-phosphate + Acyl-CoA <=> 1-Acyl-sn-glycerol 3-phosphate + CoA (R00851, EC 2.3.1.15). Catalysed by glycerol-3-phosphate O-acyltransferase: plsB (NGC85_02125).
Ethanolamine <=> Acetaldehyde. Ethanolamine <=> Acetaldehyde + Ammonia (R00749, EC 4.3.1.7). Catalysed by ethanolamine ammonia-lyase small subunit: eutC (NGC85_10580).
CDP-diacylglycerol => Phosphatidylglycerophosphate. CDP-diacylglycerol + sn-Glycerol 3-phosphate <=> CMP + Phosphatidylglycerophosphate (R01801, EC 2.7.8.5). Catalysed by CDP-diacylglycerol---glycerol-3-phosphate 3-phosphatidyltransferase: pgsA (NGC85_15215).

Modules complete in this genome:
Phosphatidylethanolamine (PE) biosynthesis, PA => PS => PE (M00093)
